A KEGG organism pathway
Organism: Aliarcobacter cryaerophilus (Prokaryotes > Bacteria > Campylobacterota > Aliarcobacter)
Projected from a reference pathway through KEGG orthologs, so not all of it need apply to this organism.

## Reaction sequence 1
(1) Acetyl-[acyl-carrier protein] + Malonyl-[acyl-carrier protein] => Acetoacetyl-[acp]. Acetyl-[acyl-carrier protein] + Malonyl-[acyl-carrier protein] <=> Acetoacetyl-[acp] + CO2 + Acyl-carrier protein (R04355, EC 2.3.1.179, 2.3.1.41). Catalysed by 3-oxoacyl-[acyl-carrier-protein] synthase I: ACRYA_0670; 3-oxoacyl-[acyl-carrier-protein] synthase II: fabF (ACRYA_0231), ACRYA_0655.
(2) Acetoacetyl-[acp] => (3R)-3-Hydroxybutanoyl-[acyl-carrier protein]. (3R)-3-Hydroxybutanoyl-[acyl-carrier protein] + NADP+ <=> Acetoacetyl-[acp] + NADPH + H+ (R04533, EC 1.1.1.100). Catalysed by 3-oxoacyl-[acyl-carrier protein] reductase: ACRYA_0130, fabG (ACRYA_0233), ACRYA_0663.
(3) (3R)-3-Hydroxybutanoyl-[acyl-carrier protein] => But-2-enoyl-[acyl-carrier protein]. (3R)-3-Hydroxybutanoyl-[acyl-carrier protein] <=> But-2-enoyl-[acyl-carrier protein] + H2O (R04428, EC 4.2.1.59). Catalysed by 3-hydroxyacyl-[acyl-carrier-protein] dehydratase: fabZ (ACRYA_0100), ACRYA_0667.
(4) But-2-enoyl-[acyl-carrier protein] => Butyryl-[acp]. Butyryl-[acp] + NAD+ <=> But-2-enoyl-[acyl-carrier protein] + NADH + H+ (R04429, EC 1.3.1.9). Catalysed by enoyl-[acyl-carrier protein] reductase I: fabI (ACRYA_1741). Alternatively: Butyryl-[acp] + NADP+ <=> But-2-enoyl-[acyl-carrier protein] + NADPH + H+ (R04430, EC 1.3.1.10). Catalysed by enoyl-[acyl-carrier protein] reductase I: fabI.
(5) Butyryl-[acp] + Malonyl-[acyl-carrier protein] => 3-Oxohexanoyl-[acp]. Butyryl-[acp] + Malonyl-[acyl-carrier protein] <=> 3-Oxohexanoyl-[acp] + CO2 + Acyl-carrier protein (R04952, EC 2.3.1.179, 2.3.1.41). Catalysed by 3-oxoacyl-[acyl-carrier-protein] synthase I: ACRYA_0670; 3-oxoacyl-[acyl-carrier-protein] synthase II: fabF, ACRYA_0655.
(6) 3-Oxohexanoyl-[acp] => (3R)-3-Hydroxyhexanoyl-[acyl-carrier protein]. (3R)-3-Hydroxyhexanoyl-[acyl-carrier protein] + NADP+ <=> 3-Oxohexanoyl-[acp] + NADPH + H+ (R04953, EC 1.1.1.100). Catalysed by 3-oxoacyl-[acyl-carrier protein] reductase: ACRYA_0130, fabG, ACRYA_0663.
(7) (3R)-3-Hydroxyhexanoyl-[acyl-carrier protein] => trans-Hex-2-enoyl-[acp]. (3R)-3-Hydroxyhexanoyl-[acyl-carrier protein] <=> trans-Hex-2-enoyl-[acp] + H2O (R04954, EC 4.2.1.59). Catalysed by 3-hydroxyacyl-[acyl-carrier-protein] dehydratase: fabZ, ACRYA_0667.
(8) trans-Hex-2-enoyl-[acp] => Hexanoyl-[acp]. Hexanoyl-[acp] + NAD+ <=> trans-Hex-2-enoyl-[acp] + NADH + H+ (R04955, EC 1.3.1.9). Catalysed by enoyl-[acyl-carrier protein] reductase I: fabI. Alternatively: Hexanoyl-[acp] + NADP+ <=> trans-Hex-2-enoyl-[acp] + NADPH + H+ (R04956, EC 1.3.1.10). Catalysed by enoyl-[acyl-carrier protein] reductase I: fabI.
(9) Hexanoyl-[acp] + Malonyl-[acyl-carrier protein] => 3-Oxooctanoyl-[acp]. Hexanoyl-[acp] + Malonyl-[acyl-carrier protein] <=> 3-Oxooctanoyl-[acp] + CO2 + Acyl-carrier protein (R04957, EC 2.3.1.179, 2.3.1.41). Catalysed by 3-oxoacyl-[acyl-carrier-protein] synthase I: ACRYA_0670; 3-oxoacyl-[acyl-carrier-protein] synthase II: fabF, ACRYA_0655.
(10) 3-Oxooctanoyl-[acp] => (3R)-3-Hydroxyoctanoyl-[acyl-carrier protein]. (3R)-3-Hydroxyoctanoyl-[acyl-carrier protein] + NADP+ <=> 3-Oxooctanoyl-[acp] + NADPH + H+ (R04536, EC 1.1.1.100). Catalysed by 3-oxoacyl-[acyl-carrier protein] reductase: ACRYA_0130, fabG, ACRYA_0663.
(11) (3R)-3-Hydroxyoctanoyl-[acyl-carrier protein] => trans-Oct-2-enoyl-[acp]. (3R)-3-Hydroxyoctanoyl-[acyl-carrier protein] <=> trans-Oct-2-enoyl-[acp] + H2O (R04537, EC 4.2.1.59). Catalysed by 3-hydroxyacyl-[acyl-carrier-protein] dehydratase: fabZ, ACRYA_0667.
(12) trans-Oct-2-enoyl-[acp] => Octanoyl-[acp]. Octanoyl-[acp] + NAD+ <=> trans-Oct-2-enoyl-[acp] + NADH + H+ (R04958, EC 1.3.1.9). Catalysed by enoyl-[acyl-carrier protein] reductase I: fabI. Alternatively: Octanoyl-[acp] + NADP+ <=> trans-Oct-2-enoyl-[acp] + NADPH + H+ (R04959, EC 1.3.1.10). Catalysed by enoyl-[acyl-carrier protein] reductase I: fabI.
(13) Octanoyl-[acp] + Malonyl-[acyl-carrier protein] => 3-Oxodecanoyl-[acp]. Octanoyl-[acp] + Malonyl-[acyl-carrier protein] <=> 3-Oxodecanoyl-[acp] + CO2 + Acyl-carrier protein (R04960, EC 2.3.1.179, 2.3.1.41). Catalysed by 3-oxoacyl-[acyl-carrier-protein] synthase I: ACRYA_0670; 3-oxoacyl-[acyl-carrier-protein] synthase II: fabF, ACRYA_0655.
(14) 3-Oxodecanoyl-[acp] => (3R)-3-Hydroxydecanoyl-[acyl-carrier protein]. (3R)-3-Hydroxydecanoyl-[acyl-carrier protein] + NADP+ <=> 3-Oxodecanoyl-[acp] + NADPH (R04534, EC 1.1.1.100). Catalysed by 3-oxoacyl-[acyl-carrier protein] reductase: ACRYA_0130, fabG, ACRYA_0663.
(15) (3R)-3-Hydroxydecanoyl-[acyl-carrier protein] => trans-Dec-2-enoyl-[acp]. (3R)-3-Hydroxydecanoyl-[acyl-carrier protein] <=> trans-Dec-2-enoyl-[acp] + H2O (R04535, EC 4.2.1.59). Catalysed by 3-hydroxyacyl-[acyl-carrier-protein] dehydratase: fabZ, ACRYA_0667.
(16) trans-Dec-2-enoyl-[acp] => Decanoyl-[acp]. Decanoyl-[acp] + NAD+ <=> trans-Dec-2-enoyl-[acp] + NADH + H+ (R04961, EC 1.3.1.9). Catalysed by enoyl-[acyl-carrier protein] reductase I: fabI. Alternatively: Decanoyl-[acp] + NADP+ <=> trans-Dec-2-enoyl-[acp] + NADPH + H+ (R04962, EC 1.3.1.10). Catalysed by enoyl-[acyl-carrier protein] reductase I: fabI.
(17) Decanoyl-[acp] + Malonyl-[acyl-carrier protein] => 3-Oxododecanoyl-[acp]. Decanoyl-[acp] + Malonyl-[acyl-carrier protein] <=> 3-Oxododecanoyl-[acp] + CO2 + Acyl-carrier protein (R04963, EC 2.3.1.179, 2.3.1.41). Catalysed by 3-oxoacyl-[acyl-carrier-protein] synthase I: ACRYA_0670; 3-oxoacyl-[acyl-carrier-protein] synthase II: fabF, ACRYA_0655.
(18) 3-Oxododecanoyl-[acp] => (3R)-3-Hydroxydodecanoyl-[acyl-carrier protein]. (3R)-3-Hydroxydodecanoyl-[acyl-carrier protein] + NADP+ <=> 3-Oxododecanoyl-[acp] + NADPH + H+ (R04964, EC 1.1.1.100). Catalysed by 3-oxoacyl-[acyl-carrier protein] reductase: ACRYA_0130, fabG, ACRYA_0663.
(19) (3R)-3-Hydroxydodecanoyl-[acyl-carrier protein] => trans-Dodec-2-enoyl-[acp]. (3R)-3-Hydroxydodecanoyl-[acyl-carrier protein] <=> trans-Dodec-2-enoyl-[acp] + H2O (R04965, EC 4.2.1.59). Catalysed by 3-hydroxyacyl-[acyl-carrier-protein] dehydratase: fabZ, ACRYA_0667.
(20) trans-Dodec-2-enoyl-[acp] => Dodecanoyl-[acyl-carrier protein]. Dodecanoyl-[acyl-carrier protein] + NAD+ <=> trans-Dodec-2-enoyl-[acp] + NADH + H+ (R04724, EC 1.3.1.9). Catalysed by enoyl-[acyl-carrier protein] reductase I: fabI. Alternatively: Dodecanoyl-[acyl-carrier protein] + NADP+ <=> trans-Dodec-2-enoyl-[acp] + NADPH + H+ (R04725, EC 1.3.1.10). Catalysed by enoyl-[acyl-carrier protein] reductase I: fabI.
(21) Dodecanoyl-[acyl-carrier protein] + Malonyl-[acyl-carrier protein] => 3-Oxotetradecanoyl-[acp]. Dodecanoyl-[acyl-carrier protein] + Malonyl-[acyl-carrier protein] <=> 3-Oxotetradecanoyl-[acp] + CO2 + Acyl-carrier protein (R04726, EC 2.3.1.179, 2.3.1.41). Catalysed by 3-oxoacyl-[acyl-carrier-protein] synthase I: ACRYA_0670; 3-oxoacyl-[acyl-carrier-protein] synthase II: fabF, ACRYA_0655.
(22) 3-Oxotetradecanoyl-[acp] => (3R)-3-Hydroxytetradecanoyl-[acyl-carrier protein]. (3R)-3-Hydroxytetradecanoyl-[acyl-carrier protein] + NADP+ <=> 3-Oxotetradecanoyl-[acp] + NADPH + H+ (R04566, EC 1.1.1.100). Catalysed by 3-oxoacyl-[acyl-carrier protein] reductase: ACRYA_0130, fabG, ACRYA_0663.
(23) (3R)-3-Hydroxytetradecanoyl-[acyl-carrier protein] => trans-Tetradec-2-enoyl-[acp]. (3R)-3-Hydroxytetradecanoyl-[acyl-carrier protein] <=> trans-Tetradec-2-enoyl-[acp] + H2O (R04568, EC 4.2.1.59). Catalysed by 3-hydroxyacyl-[acyl-carrier-protein] dehydratase: fabZ, ACRYA_0667.
(24) trans-Tetradec-2-enoyl-[acp] => Tetradecanoyl-[acp]. Tetradecanoyl-[acp] + NAD+ <=> trans-Tetradec-2-enoyl-[acp] + NADH + H+ (R04966, EC 1.3.1.9). Catalysed by enoyl-[acyl-carrier protein] reductase I: fabI. Alternatively: Tetradecanoyl-[acp] + NADP+ <=> trans-Tetradec-2-enoyl-[acp] + NADPH + H+ (R04967, EC 1.3.1.10). Catalysed by enoyl-[acyl-carrier protein] reductase I: fabI.
(25) Tetradecanoyl-[acp] + Malonyl-[acyl-carrier protein] => 3-Oxohexadecanoyl-[acp]. Tetradecanoyl-[acp] + Malonyl-[acyl-carrier protein] <=> 3-Oxohexadecanoyl-[acp] + CO2 + Acyl-carrier protein (R04968, EC 2.3.1.179, 2.3.1.41). Catalysed by 3-oxoacyl-[acyl-carrier-protein] synthase I: ACRYA_0670; 3-oxoacyl-[acyl-carrier-protein] synthase II: fabF, ACRYA_0655.
(26) 3-Oxohexadecanoyl-[acp] => (3R)-3-Hydroxypalmitoyl-[acyl-carrier protein]. (3R)-3-Hydroxypalmitoyl-[acyl-carrier protein] + NADP+ <=> 3-Oxohexadecanoyl-[acp] + NADPH + H+ (R04543, EC 1.1.1.100). Catalysed by 3-oxoacyl-[acyl-carrier protein] reductase: ACRYA_0130, fabG, ACRYA_0663.
(27) (3R)-3-Hydroxypalmitoyl-[acyl-carrier protein] => trans-Hexadec-2-enoyl-[acp]. (3R)-3-Hydroxypalmitoyl-[acyl-carrier protein] <=> trans-Hexadec-2-enoyl-[acp] + H2O (R04544, EC 4.2.1.59). Catalysed by 3-hydroxyacyl-[acyl-carrier-protein] dehydratase: fabZ, ACRYA_0667.
(28) trans-Hexadec-2-enoyl-[acp] => Hexadecanoyl-[acp]. Hexadecanoyl-[acp] + NAD+ <=> trans-Hexadec-2-enoyl-[acp] + NADH + H+ (R04969, EC 1.3.1.9). Catalysed by enoyl-[acyl-carrier protein] reductase I: fabI. Alternatively: Hexadecanoyl-[acp] + NADP+ <=> trans-Hexadec-2-enoyl-[acp] + NADPH + H+ (R04970, EC 1.3.1.10). Catalysed by enoyl-[acyl-carrier protein] reductase I: fabI.

## Reaction sequence 2 (genes listed for only part of it)
(1) Acetyl-CoA => Malonyl-CoA. ATP + Acetyl-CoA + HCO3- <=> ADP + Orthophosphate + Malonyl-CoA (R00742, EC 6.4.1.2). Catalysed by acetyl-CoA carboxylase, biotin carboxylase subunit: accC (ACRYA_1982); acetyl-CoA carboxylase carboxyl transferase subunit alpha: accA (ACRYA_0230); acetyl-CoA carboxylase carboxyl transferase subunit beta: accD (ACRYA_1521); acetyl-CoA carboxylase biotin carboxyl carrier protein: accB (ACRYA_1981).
(2) Malonyl-CoA => Malonyl-[acyl-carrier protein]. Malonyl-CoA + Acyl-carrier protein <=> CoA + Malonyl-[acyl-carrier protein] (R01626, EC 2.3.1.39). Catalysed by [acyl-carrier-protein] S-malonyltransferase: fabD (ACRYA_1607).
(3) From the substrate of step 1: Acetyl-CoA => Acetyl-[acyl-carrier protein]. Reaction R01624. No gene is listed for this step.
(4) Acetyl-[acyl-carrier protein] + Malonyl-[acyl-carrier protein] => Acetoacetyl-[acp]. Reaction R04355 (ACRYA_0670, fabF, ACRYA_0655), as in step 1 of reaction sequence 1.
- Alternative to steps 3-4: Acetyl-CoA + Malonyl-[acyl-carrier protein] => Acetoacetyl-[acp]. Acetyl-CoA + Malonyl-[acyl-carrier protein] <=> Acetoacetyl-[acp] + CoA + CO2 (R10707, EC 2.3.1.180). Catalysed by 3-oxoacyl-[acyl-carrier-protein] synthase III: ACRYA_1264, fabH (ACRYA_1673).

## Further reactions
- Hexadecanoyl-[acp] => 3-Oxostearoyl-[acp]. Hexadecanoyl-[acp] + Malonyl-[acyl-carrier protein] <=> 3-Oxostearoyl-[acp] + Acyl-carrier protein + CO2 (R07762, EC 2.3.1.179, 2.3.1.41). Catalysed by 3-oxoacyl-[acyl-carrier-protein] synthase I: ACRYA_0670; 3-oxoacyl-[acyl-carrier-protein] synthase II: fabF, ACRYA_0655.
- 3-Oxostearoyl-[acp] => (3R)-3-Hydroxyoctadecanoyl-[acyl-carrier protein]. 3-Oxostearoyl-[acp] + NADPH + H+ <=> (3R)-3-Hydroxyoctadecanoyl-[acyl-carrier protein] + NADP+ (R07763, EC 1.1.1.100). Catalysed by 3-oxoacyl-[acyl-carrier protein] reductase: ACRYA_0130, fabG, ACRYA_0663.
- (3R)-3-Hydroxyoctadecanoyl-[acyl-carrier protein] => (2E)-Octadecenoyl-[acp]. (3R)-3-Hydroxyoctadecanoyl-[acyl-carrier protein] <=> (2E)-Octadecenoyl-[acp] + H2O (R07764, EC 2.3.1.-, 4.2.1.-). Catalysed by 3-hydroxyacyl-[acyl-carrier-protein] dehydratase: fabZ, ACRYA_0667.
- (2E)-Octadecenoyl-[acp] => Octadecanoyl-[acyl-carrier protein]. (2E)-Octadecenoyl-[acp] + NADH + H+ <=> Octadecanoyl-[acyl-carrier protein] + NAD+ (R07765, EC 1.3.1.9). Catalysed by enoyl-[acyl-carrier protein] reductase I: fabI.

Name of this pathway: Fatty acid metabolism - Aliarcobacter cryaerophilus
KEGG pathway acre01212
Class: Pathway map

## Modules complete in this genome
- Fatty acid biosynthesis, initiation (M00082)
- Fatty acid biosynthesis, elongation (M00083)
